Nitrogen cycle - Brucella intermedia
KEGG pathway oin01310
Organism: Brucella intermedia (Prokaryotes > Bacteria > Alphaproteobacteria > Brucella)
Projected from a reference pathway through KEGG orthologs, so not all of it need apply to this organism.
Class: Pathway map

This map is essentially the same as map00910 Nitrogen metabolism, but an emphasis here is how chemical compounds are transformed as a biogeochemical cycle and how different microorganisms are involved in specific transformation processes represented by KEGG module M numbers. They include: nitrogen fixation of converting atmospheric nitrogen to ammonia by diazotrophs, such as Rhizobium and Klebsiella, nitrification or oxidation of ammonia to nitrite and nitrate by denitrifying bacteria, such as Nitrosospira, denitrification or reduction of nitrate ultimately to molecular nitrogen by denitrifying bacteria, such as Pseudomonas, dissimilatory nitrate reduction from nitrate to ammonia by many bacteria including Enterobacteria, and annamox or anaerobic ammonium oxidation for conversion of nitrite and ammonium ion directly to molecular nitrogen by certain Planctomycetota. In the nitrogen cycle, eukaryotes are involved only in the energy-consuming assimilatory nitrate reduction. More details of organism groups responsible for each transformation step can be viewed from Taxonomy mapping.

Denitrification, nitrate => nitrogen (module M00529, partly present):
1) Nitrate => Nitrite. Nitrite + Acceptor + H2O <=> Nitrate + Reduced acceptor (R00798, EC 1.7.99.-). Catalysed by nitrate reductase / nitrite oxidoreductase, alpha subunit: IAR37_20675; nitrate reductase / nitrite oxidoreductase, beta subunit: narH (IAR37_20670); nitrate reductase gamma subunit: narI (IAR37_20660).
2) Nitrite => Nitric oxide. Nitric oxide + H2O + Ferricytochrome c <=> Nitrite + Ferrocytochrome c + H+ (R00783, EC 1.7.2.1). Catalysed by nitrite reductase (NO-forming): nirK (IAR37_07355). Alternatively: Nitric oxide + H2O + Oxidized azurin <=> Nitrite + Reduced azurin + H+ (R00785, EC 1.7.2.1). Catalysed by nitrite reductase (NO-forming): nirK.
3) Nitric oxide => Nitrous oxide. 2 Nitric oxide + 2 Ferrocytochrome c + 2 H+ <=> Nitrous oxide + 2 Ferricytochrome c + H2O (R00294, EC 1.7.2.5). Catalysed by nitric oxide reductase subunit C: IAR37_07325; nitric oxide reductase subunit B: IAR37_07320.
4) Nitrous oxide => Nitrogen. Reaction R02804. No gene is listed for this step.

Further reactions:
Nitrate => Nitrite. Nitrate + Hydroquinone <=> Nitrite + Quinone + H2O (R09497, EC 1.7.5.1). Catalysed by nitrate reductase / nitrite oxidoreductase, alpha subunit: IAR37_20675; nitrate reductase / nitrite oxidoreductase, beta subunit: narH; nitrate reductase gamma subunit: narI.
